Pentose phosphate pathway - Rhodococcus sp. ZPP
KEGG pathway rhzp00030
Organism: Rhodococcus sp. ZPP (Prokaryotes > Bacteria > Actinomycetota > Rhodococcus)
Projected from a reference pathway through KEGG orthologs, so not all of it need apply to this organism.
Only part of this genome's gene assignments is listed here.
Class: Metabolism > Carbohydrate metabolism

The pentose phosphate pathway is a process of glucose turnover that produces NADPH as reducing equivalents and pentoses as essential parts of nucleotides. There are two different phases in the pathway. One is irreversible oxidative phase in which glucose-6P is converted to ribulose-5P by oxidative decarboxylation, and NADPH is generated. The other is reversible non-oxidative phase in which phosphorylated sugars are interconverted to generate xylulose-5P, ribulose-5P, and ribose-5P. Phosphoribosyl pyrophosphate (PRPP) formed from ribose-5P is an activated compound used in the biosynthesis of histidine and purine/pyrimidine nucleotides. This pathway map also shows the Entner-Doudoroff pathway where 6-P-gluconate is dehydrated and then cleaved into pyruvate and glyceraldehyde-3P.

Entner-Doudoroff pathway, glucose-6P => glyceraldehyde-3P + pyruvate (module M00008, complete in this genome):
Step 1: beta-D-Glucose 6-phosphate => D-Glucono-1,5-lactone 6-phosphate. Reaction R02736.
Step 2: D-Glucono-1,5-lactone 6-phosphate => 6-Phospho-D-gluconate. D-Glucono-1,5-lactone 6-phosphate + H2O <=> 6-Phospho-D-gluconate (R02035, EC 3.1.1.31). Catalysed by 6-phosphogluconolactonase: pgl (HYG77_30830), pgl (HYG77_31710).
Step 3: 6-Phospho-D-gluconate => 2-Dehydro-3-deoxy-6-phospho-D-gluconate. Reaction R02036.
Step 4: 2-Dehydro-3-deoxy-6-phospho-D-gluconate <=> D-Glyceraldehyde 3-phosphate + Pyruvate (R05605, EC 4.1.2.14). Catalysed by 2-dehydro-3-deoxyphosphogluconate aldolase / (4S)-4-hydroxy-2-oxoglutarate aldolase: eda (HYG77_19310).

Pentose phosphate pathway (Pentose phosphate cycle) (module M00004, partly present):
Step 1: beta-D-Glucose 6-phosphate => D-Glucono-1,5-lactone 6-phosphate. Reaction R02736 or R10907.
Step 2: D-Glucono-1,5-lactone 6-phosphate => 6-Phospho-D-gluconate. Reaction R02035 (pgl), as in step 2 of module M00008.
Step 3: 6-Phospho-D-gluconate => D-Ribulose 5-phosphate. 6-Phospho-D-gluconate + NADP+ <=> D-Ribulose 5-phosphate + CO2 + NADPH + H+ (R01528, EC 1.1.1.44). Catalysed by 6-phosphogluconate dehydrogenase: gndA (HYG77_00085), gnd (HYG77_14830), gnd (HYG77_16035), gnd (HYG77_16605), gnd (HYG77_31755). Alternatively: 6-Phospho-D-gluconate + NAD+ <=> D-Ribulose 5-phosphate + CO2 + NADH + H+ (R10221, EC 1.1.1.343). Catalysed by 6-phosphogluconate dehydrogenase: gndA, gnd.
Step 4: D-Ribulose 5-phosphate <=> D-Xylulose 5-phosphate. Reaction R01529.
Step 5: From the product of step 3: D-Ribulose 5-phosphate <=> D-Ribose 5-phosphate. D-Ribose 5-phosphate <=> D-Ribulose 5-phosphate (R01056, EC 5.3.1.6). Catalysed by ribose 5-phosphate isomerase B: HYG77_04540.
Step 6: D-Ribose 5-phosphate + D-Xylulose 5-phosphate <=> Sedoheptulose 7-phosphate + D-Glyceraldehyde 3-phosphate. Reaction R01641.
Step 7: Sedoheptulose 7-phosphate + D-Glyceraldehyde 3-phosphate <=> D-Erythrose 4-phosphate + D-Fructose 6-phosphate (R08575, EC 2.2.1.2). Catalysed by transaldolase: tal (HYG77_30845), tal (HYG77_32105).
Step 8: D-Erythrose 4-phosphate + D-Xylulose 5-phosphate <=> D-Fructose 6-phosphate + D-Glyceraldehyde 3-phosphate. Reaction R01067.
Step 9: D-Fructose 6-phosphate <=> alpha-D-Glucose 6-phosphate. alpha-D-Glucose 6-phosphate <=> D-Fructose 6-phosphate (R13199, EC 5.3.1.9). Catalysed by glucose-6-phosphate isomerase: pgi (HYG77_14820), pgi (HYG77_23125).
Step 10: alpha-D-Glucose 6-phosphate <=> beta-D-Glucose 6-phosphate (R02739, EC 5.3.1.9). Catalysed by glucose-6-phosphate isomerase: pgi.

Further reactions:
* D-Fructose 1,6-bisphosphate <=> D-Glyceraldehyde 3-phosphate. D-Fructose 1,6-bisphosphate <=> Glycerone phosphate + D-Glyceraldehyde 3-phosphate (R01068, EC 4.1.2.13). Catalysed by fructose-bisphosphate aldolase, class II: fbaA (HYG77_22980).
* D-Ribose 5-phosphate <=> 5-Phospho-alpha-D-ribose 1-diphosphate. ATP + D-Ribose 5-phosphate <=> AMP + 5-Phospho-alpha-D-ribose 1-diphosphate (R01049, EC 2.7.6.1). Catalysed by ribose-phosphate pyrophosphokinase: HYG77_24295.
* D-Fructose 1,6-bisphosphate => D-Fructose 6-phosphate. D-Fructose 1,6-bisphosphate + H2O <=> D-Fructose 6-phosphate + Orthophosphate (R00762, EC 3.1.3.11). Catalysed by fructose-1,6-bisphosphatase II: glpX (HYG77_24565), glpX (HYG77_31760).
* alpha-D-Glucose 6-phosphate <=> beta-D-Fructose 6-phosphate (R02740, EC 5.3.1.9). Catalysed by glucose-6-phosphate isomerase: pgi.

Modules complete in this genome:
* PRPP biosynthesis, ribose-5P => PRPP (M00005)
* Pentose phosphate pathway, non-oxidative phase, fructose-6P => ribose-5P (M00007)
* Entner-Doudoroff pathway, glucose-6P => glyceraldehyde-3P + pyruvate (M00008)
